One subsystem of SRR9205930.asm1 (Gibbons-Lab/2021_microbiome_course_data), a genome-scale metabolic model of an organism or community that the file does not name: 3 reactions and 1 gene.
The model file names no subsystems; reactions are grouped by the subsystem or pathway that their identifiers have in BiGG, VMH, KEGG or MetaCyc, so a group may be only a fragment of its pathway.

1. Cysteine racemase
   L-Cysteine <=> D-Cysteine  (cytosol)
   Genes: k141_63_40

2. Methionine racemase
   L-Methionine <=> D-Methionine  (cytosol)
   Genes: k141_63_40

3. D Amino acid dehydrogenase  D met
   FAD + H2O + D-Methionine => 2-keto-4-methylthiobutyrate + FADH2 + Ammonium  (cytosol)

Subsystem: Alternate Carbon and Nitrogen source, D Amino acids Metabolism